One subsystem of Rectum.out.p_ctg.gfa.seq.fa.len.circular.fa.121 (ParkinsonLab/ChickenGIT_modeling), a genome-scale metabolic model of an organism or community that the file does not name: 53 reactions and 8 genes.

reaction | equation | compartment | EC | gene rule | PMID
Dodecanoyl-[acyl-carrier protein]:malonyl-CoA C-acyltransferase(decarboxylating, oxoacyl- and enoyl-reducing) | H+ + NADH + (2E)-Dodecenoyl-[acp] => NAD + Dodecanoyl-ACP | cytosol | 2.3.1.85, 2.3.1.86 | Rectum_out_p_ctg_gfa_seq_fa_len_circular_1126705_1125194 or Rectum_out_p_ctg_gfa_seq_fa_len_circular_1461831_1463360 or Rectum_out_p_ctg_gfa_seq_fa_len_circular_242248_243012 or Rectum_out_p_ctg_gfa_seq_fa_len_circular_613918_613181 | -
dodecanoyl-[acyl-carrier-protein]:malonyl-[acyl-carrier-protein] C-acyltransferase (decarboxylating) | H+ + Dodecanoyl-ACP + Malonyl-acyl-carrierprotein- => CO2 + 3-oxotetradecanoyl-acp + ACP | cytosol | 2.3.1.179, 2.3.1.41 | Rectum_out_p_ctg_gfa_seq_fa_len_circular_1126705_1125194 or Rectum_out_p_ctg_gfa_seq_fa_len_circular_1461831_1463360 or Rectum_out_p_ctg_gfa_seq_fa_len_circular_612642_611416 or Rectum_out_p_ctg_gfa_seq_fa_len_circular_613918_613181 or Rectum_out_p_ctg_gfa_seq_fa_len_circular_615888_614971 | -
Dodecanoyl-[acyl-carrier-protein] hydrolase | H2O + Dodecanoyl-ACP => H+ + ACP + ddca | cytosol | 3.1.2.21 | Rectum_out_p_ctg_gfa_seq_fa_len_circular_552596_550383 | -
(3R)-3-Hydroxybutanoyl-[acyl-carrier-protein] hydro-lyase | (R)-3-Hydroxybutanoyl-[acyl-carrier protein] => H2O + But-2-enoyl-[acyl-carrier protein] | cytosol | 4.2.1.59, 4.2.1.58, 4.2.1.60, 4.2.1.61 | - | -
Butyryl-[acyl-carrier protein]:malonyl-CoA C-acyltransferase(decarboxylating, oxoacyl- and enoyl-reducing) | H+ + NADH + But-2-enoyl-[acyl-carrier protein] => NAD + Butyryl-ACP | cytosol | 2.3.1.85, 2.3.1.86 | Rectum_out_p_ctg_gfa_seq_fa_len_circular_1126705_1125194 or Rectum_out_p_ctg_gfa_seq_fa_len_circular_1461831_1463360 or Rectum_out_p_ctg_gfa_seq_fa_len_circular_242248_243012 or Rectum_out_p_ctg_gfa_seq_fa_len_circular_613918_613181 | -
butyryl-[acyl-carrier protein]:malonyl-[acyl-carrier-protein] C-acyltransferase (decarboxylating) | H+ + Butyryl-ACP + Malonyl-acyl-carrierprotein- => CO2 + 3-Oxohexanoyl-[acp] + ACP | cytosol | 2.3.1.179, 2.3.1.41 | Rectum_out_p_ctg_gfa_seq_fa_len_circular_1126705_1125194 or Rectum_out_p_ctg_gfa_seq_fa_len_circular_1461831_1463360 or Rectum_out_p_ctg_gfa_seq_fa_len_circular_612642_611416 or Rectum_out_p_ctg_gfa_seq_fa_len_circular_613918_613181 or Rectum_out_p_ctg_gfa_seq_fa_len_circular_615888_614971 | -
Butyryl-[acyl-carrier protein]:malonyl-CoA C-acyltransferase(decarboxylating, oxoacyl- and enoyl-reducing and thioester-hydrolysing) | H+ + NADPH + But-2-enoyl-[acyl-carrier protein] => NADP + Butyryl-ACP | cytosol | 1.3.1.39, 1.3.1.10 | Rectum_out_p_ctg_gfa_seq_fa_len_circular_242251_243006 | -
3-hydroxyacyl-[acyl-carrier-protein] dehydratase (n-C4:0) | (R)-3-Hydroxyacyl-[acyl-carrier protein] <=> H2O + But-2-enoyl-[acyl-carrier protein] | cytosol | 4.2.1.59, 4.2.1.58, 4.2.1.60, 4.2.1.61 | - | -
(3R)-3-Hydroxybutanoyl-[acyl-carrier-protein] hydro-lyase | D-3-Hydroxyhexanoyl-[acp] <=> H2O + (2E)-Hexenoyl-[acp] | cytosol | 2.3.1.85, 2.3.1.86 | Rectum_out_p_ctg_gfa_seq_fa_len_circular_1126705_1125194 or Rectum_out_p_ctg_gfa_seq_fa_len_circular_1461831_1463360 or Rectum_out_p_ctg_gfa_seq_fa_len_circular_613918_613181 | -
Hexanoyl-[acyl-carrier protein]:malonyl-CoA C-acyltransferase(decarboxylating, oxoacyl- and enoyl-reducing) | H+ + NADH + (2E)-Hexenoyl-[acp] => NAD + Hexanoyl-ACP | cytosol | 2.3.1.85, 2.3.1.86 | Rectum_out_p_ctg_gfa_seq_fa_len_circular_1126705_1125194 or Rectum_out_p_ctg_gfa_seq_fa_len_circular_1461831_1463360 or Rectum_out_p_ctg_gfa_seq_fa_len_circular_242248_243012 or Rectum_out_p_ctg_gfa_seq_fa_len_circular_613918_613181 | -
hexanoyl-[acyl-carrier protein]:malonyl-[acyl-carrier-protein] C-acyltransferase (decarboxylating) | H+ + Hexanoyl-ACP + Malonyl-acyl-carrierprotein- => CO2 + 3-oxooctanoyl-acp + ACP | cytosol | 2.3.1.179, 2.3.1.41 | Rectum_out_p_ctg_gfa_seq_fa_len_circular_1126705_1125194 or Rectum_out_p_ctg_gfa_seq_fa_len_circular_1461831_1463360 or Rectum_out_p_ctg_gfa_seq_fa_len_circular_612642_611416 or Rectum_out_p_ctg_gfa_seq_fa_len_circular_613918_613181 or Rectum_out_p_ctg_gfa_seq_fa_len_circular_615888_614971 | -
Hexanoyl-[acyl-carrier protein]:oxoacyl- and enoyl-reducing and thioester-hydrolysing) | H+ + NADPH + (2E)-Hexenoyl-[acp] => NADP + Hexanoyl-ACP | cytosol | 2.3.1.86, 2.3.1.85 | Rectum_out_p_ctg_gfa_seq_fa_len_circular_242251_243006 or Rectum_out_p_ctg_gfa_seq_fa_len_circular_613918_613181 | -
(3R)-3-Hydroxypalmitoyl-[acyl-carrier-protein] hydro-lyase | R-3-hydroxypalmitoyl-acyl-carrierprotein- <=> H2O + (2E)-Hexadecenoyl-[acp] | cytosol | 2.3.1.85, 2.3.1.86 | Rectum_out_p_ctg_gfa_seq_fa_len_circular_1126705_1125194 or Rectum_out_p_ctg_gfa_seq_fa_len_circular_1461831_1463360 or Rectum_out_p_ctg_gfa_seq_fa_len_circular_613918_613181 | -
Hexadecanoyl-[acyl-carrier protein]:malonyl-CoA C-acyltransferase(decarboxylating, oxoacyl- and enoyl-reducing) | H+ + NADH + (2E)-Hexadecenoyl-[acp] => NAD + hexadecanoyl-acp | cytosol | 2.3.1.85, 2.3.1.86 | Rectum_out_p_ctg_gfa_seq_fa_len_circular_1126705_1125194 or Rectum_out_p_ctg_gfa_seq_fa_len_circular_1461831_1463360 or Rectum_out_p_ctg_gfa_seq_fa_len_circular_242248_243012 or Rectum_out_p_ctg_gfa_seq_fa_len_circular_613918_613181 | -
Hexadecanoyl-[acyl-carrier protein:malonyl-CoA C-acyltransferase(decarboxylating, oxoacyl- and enoyl-reducing and thioester-hydrolysing) | H+ + NADPH + (2E)-Hexadecenoyl-[acp] => NADP + hexadecanoyl-acp | cytosol | 2.3.1.86, 2.3.1.85 | Rectum_out_p_ctg_gfa_seq_fa_len_circular_242251_243006 or Rectum_out_p_ctg_gfa_seq_fa_len_circular_613918_613181 | -
trans hexadecenoyl-[acp] reductase | H+ + NADH + (2E)-Hexadecenoyl-[acp] => NAD + Palmitoyl-ACP | cytosol | 1.3.1.9 | Rectum_out_p_ctg_gfa_seq_fa_len_circular_242248_243012 | -
trans hexadecenoyl-[acp] reductase (NADPH, B-specific) | H+ + NADPH + (2E)-Hexadecenoyl-[acp] <=> NADP + Palmitoyl-ACP | cytosol | 1.3.1.10, 1.3.1.104, 1.3.1.39 | Rectum_out_p_ctg_gfa_seq_fa_len_circular_242251_243006 | -
(3R)-3-Hydroxybutanoyl-[acyl-carrier-protein] hydro-lyase | (R)-3-Hydroxydecanoyl-[acyl-carrier protein] <=> H2O + (2E)-Decenoyl-[acp] | cytosol | 2.3.1.85, 2.3.1.86 | Rectum_out_p_ctg_gfa_seq_fa_len_circular_1126705_1125194 or Rectum_out_p_ctg_gfa_seq_fa_len_circular_1461831_1463360 or Rectum_out_p_ctg_gfa_seq_fa_len_circular_613918_613181 | -
Decanoyl-[acyl-carrier protein]:malonyl-CoA C-acyltransferase(decarboxylating, oxoacyl- and enoyl-reducing) | H+ + NADH + (2E)-Decenoyl-[acp] => NAD + Decanoyl-ACP | cytosol | 2.3.1.85, 2.3.1.86 | Rectum_out_p_ctg_gfa_seq_fa_len_circular_1126705_1125194 or Rectum_out_p_ctg_gfa_seq_fa_len_circular_1461831_1463360 or Rectum_out_p_ctg_gfa_seq_fa_len_circular_242248_243012 or Rectum_out_p_ctg_gfa_seq_fa_len_circular_613918_613181 | -
Decanoyl-[acyl-carrier protein]:malonyl-[acyl-carrier-protein] C-acyltransferase (decarboxylating) | H+ + Decanoyl-ACP + Malonyl-acyl-carrierprotein- => CO2 + 3-oxododecanoyl-acp + ACP | cytosol | 2.3.1.179, 2.3.1.41 | Rectum_out_p_ctg_gfa_seq_fa_len_circular_1126705_1125194 or Rectum_out_p_ctg_gfa_seq_fa_len_circular_1461831_1463360 or Rectum_out_p_ctg_gfa_seq_fa_len_circular_612642_611416 or Rectum_out_p_ctg_gfa_seq_fa_len_circular_613918_613181 or Rectum_out_p_ctg_gfa_seq_fa_len_circular_615888_614971 | -
fatty-acyl-ACP hydrolase | H2O + Decanoyl-ACP => H+ + ACP + Decanoate | cytosol | 3.1.2.14 | - | -
Decanoyl-[acyl-carrier protein]:malonyl-CoA C-acyltransferase(decarboxylating, oxoacyl- and enoyl-reducing and thioester-hydrolysing) | H+ + NADPH + (2E)-Decenoyl-[acp] => NADP + Decanoyl-ACP | cytosol | 2.3.1.86, 2.3.1.85 | Rectum_out_p_ctg_gfa_seq_fa_len_circular_242251_243006 or Rectum_out_p_ctg_gfa_seq_fa_len_circular_613918_613181 | -
(3R)-3-Hydroxybutanoyl-[acyl-carrier-protein] hydro-lyase | (R)-3-Hydroxyoctanoyl-[acyl-carrier protein] => H2O + (2E)-Octenoyl-[acp] | cytosol | 2.3.1.85, 2.3.1.86 | Rectum_out_p_ctg_gfa_seq_fa_len_circular_1126705_1125194 or Rectum_out_p_ctg_gfa_seq_fa_len_circular_1461831_1463360 or Rectum_out_p_ctg_gfa_seq_fa_len_circular_613918_613181 | -
Octanoyl-[acyl-carrier protein]:malonyl-CoA C-acyltransferase(decarboxylating, oxoacyl- and enoyl-reducing) | H+ + NADH + (2E)-Octenoyl-[acp] => NAD + Octanoyl-ACP | cytosol | 2.3.1.85, 2.3.1.86 | Rectum_out_p_ctg_gfa_seq_fa_len_circular_1126705_1125194 or Rectum_out_p_ctg_gfa_seq_fa_len_circular_1461831_1463360 or Rectum_out_p_ctg_gfa_seq_fa_len_circular_242248_243012 or Rectum_out_p_ctg_gfa_seq_fa_len_circular_613918_613181 | -
Octanoyl-[acyl-carrier protein]:malonyl-[acyl-carrier-protein] C-acyltransferase (decarboxylating) | H+ + Octanoyl-ACP + Malonyl-acyl-carrierprotein- => CO2 + 3-oxodecanoyl-acp + ACP | cytosol | 2.3.1.179, 2.3.1.41 | Rectum_out_p_ctg_gfa_seq_fa_len_circular_1126705_1125194 or Rectum_out_p_ctg_gfa_seq_fa_len_circular_1461831_1463360 or Rectum_out_p_ctg_gfa_seq_fa_len_circular_612642_611416 or Rectum_out_p_ctg_gfa_seq_fa_len_circular_613918_613181 or Rectum_out_p_ctg_gfa_seq_fa_len_circular_615888_614971 | -
fatty-acyl-ACP hydrolase | H2O + Octanoyl-ACP => H+ + ACP + octanoate | cytosol | 3.1.2.14 | - | -
Octanoyl-[acyl-carrier protein]:malonyl-CoA C-acyltransferase(decarboxylating, oxoacyl- and enoyl-reducing and thioester-hydrolysing) | H+ + NADPH + (2E)-Octenoyl-[acp] => NADP + Octanoyl-ACP | cytosol | 2.3.1.86, 2.3.1.85 | Rectum_out_p_ctg_gfa_seq_fa_len_circular_242251_243006 or Rectum_out_p_ctg_gfa_seq_fa_len_circular_613918_613181 | -
(3R)-3-Hydroxypalmitoyl-[acyl-carrier-protein] hydro-lyase | HMA <=> H2O + (2E)-Tetradecenoyl-[acp] | cytosol | 2.3.1.85, 2.3.1.86 | Rectum_out_p_ctg_gfa_seq_fa_len_circular_1126705_1125194 or Rectum_out_p_ctg_gfa_seq_fa_len_circular_1461831_1463360 or Rectum_out_p_ctg_gfa_seq_fa_len_circular_613918_613181 | -
Tetradecanoyl-[acyl-carrier protein]:malonyl-CoA C-acyltransferase(decarboxylating, oxoacyl- and enoyl-reducing) | H+ + NADH + (2E)-Tetradecenoyl-[acp] => NAD + Myristoyl-ACP | cytosol | 2.3.1.85, 2.3.1.86 | Rectum_out_p_ctg_gfa_seq_fa_len_circular_1126705_1125194 or Rectum_out_p_ctg_gfa_seq_fa_len_circular_1461831_1463360 or Rectum_out_p_ctg_gfa_seq_fa_len_circular_242248_243012 or Rectum_out_p_ctg_gfa_seq_fa_len_circular_613918_613181 | -
Tetradecanoyl-[acyl-carrier protein]:malonyl-[acyl-carrier-protein] C-acyltransferase (decarboxylating) | H+ + Myristoyl-ACP + Malonyl-acyl-carrierprotein- => CO2 + 3-oxohexadecanoyl-acp + ACP | cytosol | 2.3.1.179, 2.3.1.41 | Rectum_out_p_ctg_gfa_seq_fa_len_circular_1126705_1125194 or Rectum_out_p_ctg_gfa_seq_fa_len_circular_1461831_1463360 or Rectum_out_p_ctg_gfa_seq_fa_len_circular_612642_611416 or Rectum_out_p_ctg_gfa_seq_fa_len_circular_613918_613181 or Rectum_out_p_ctg_gfa_seq_fa_len_circular_615888_614971 | -
fatty-acyl-ACP hydrolase | H2O + Myristoyl-ACP => H+ + ACP + Myristic acid | cytosol | 3.1.2.14 | - | -
Tetradecanoyl-[acyl-carrier protein]:malonyl-CoA C-acyltransferase(decarboxylating, oxoacyl- and enoyl-reducing and thioester-hydrolysing) | H+ + NADPH + (2E)-Tetradecenoyl-[acp] => NADP + Myristoyl-ACP | cytosol | 2.3.1.86, 2.3.1.85 | Rectum_out_p_ctg_gfa_seq_fa_len_circular_242251_243006 or Rectum_out_p_ctg_gfa_seq_fa_len_circular_613918_613181 | -
Acyl-[acyl-carrier-protein]:malonyl-[acyl-carrier-protein] C-acyltransferase (decarboxylating) | H+ + Malonyl-acyl-carrierprotein- + Acetyl-ACP => CO2 + Acetoacetyl-ACP + ACP | cytosol | 2.3.1.179, 2.3.1.41 | Rectum_out_p_ctg_gfa_seq_fa_len_circular_1126705_1125194 or Rectum_out_p_ctg_gfa_seq_fa_len_circular_1461831_1463360 or Rectum_out_p_ctg_gfa_seq_fa_len_circular_612642_611416 or Rectum_out_p_ctg_gfa_seq_fa_len_circular_613918_613181 or Rectum_out_p_ctg_gfa_seq_fa_len_circular_615888_614971 | -
Dodecanoyl-[acyl-carrier protein]: malonyl-CoA C-acyltransferase(decarboxylating, oxoacyl- and enoyl-reducing and thioester-hydrolysing) | H+ + NADPH + (2E)-Dodecenoyl-[acp] => NADP + Dodecanoyl-ACP | cytosol | 2.3.1.86, 2.3.1.85 | Rectum_out_p_ctg_gfa_seq_fa_len_circular_242251_243006 or Rectum_out_p_ctg_gfa_seq_fa_len_circular_613918_613181 | -
acyl-[acyl-carrier-protein]:NAD+ oxidoreductase | H+ + NADH + trans-2,3-Dehydroacyl-[acyl-carrier protein] => NAD + Acyl-[acyl-carrier protein] | cytosol | 1.3.1.9 | Rectum_out_p_ctg_gfa_seq_fa_len_circular_242248_243012 | -
Acyl-[acyl-carrier protein]:NADP+ oxidoreductase (A-specific) | H+ + NADPH + trans-2,3-Dehydroacyl-[acyl-carrier protein] => NADP + Acyl-[acyl-carrier protein] | cytosol | 1.3.1.10, 1.3.1.104, 1.3.1.39 | Rectum_out_p_ctg_gfa_seq_fa_len_circular_242251_243006 | -
(3R)-3-Hydroxypalmitoyl-[acyl-carrier protein] hydro-lyase | R-3-hydroxypalmitoyl-acyl-carrierprotein- <=> H2O + 2-Hexadecenoyl-[acyl-carrier protein] | cytosol | 4.2.1.59, 4.2.1.58, 4.2.1.60, 4.2.1.61 | - | -
rxn07579 | H+ + NADH + (2E)-Octadecenoyl-[acp] => NAD + Stearoyl-[acyl-carrier protein] | cytosol | 1.3.1.9 | Rectum_out_p_ctg_gfa_seq_fa_len_circular_242248_243012 | -
RXN-9548 | H2O + Stearoyl-[acyl-carrier protein] => H+ + ACP + ocdca | cytosol | 3.1.2.14 | - | -
3-hydroxyacyl-[acyl-carrier-protein] dehydratase (n-C12:1) | (R)-3-hydroxy-cis-dodec-5-enoyl-[acyl-carrier protein] => H2O + trans-3-cis-5-dodecenoyl-[acyl-carrier protein] | cytosol | 4.2.1.59, 4.2.1.58, 4.2.1.60, 4.2.1.61 | - | -
enoyl-[acyl-carrier-protein] reductase (NADH) (n-C12:1) | H+ + NADH + trans-3-cis-5-dodecenoyl-[acyl-carrier protein] <=> NAD + cis-dodec-5-enoyl-[acyl-carrier protein] | cytosol | 1.3.1.9 | Rectum_out_p_ctg_gfa_seq_fa_len_circular_242248_243012 | -
enoyl-[acyl-carrier-protein] reductase (NADPH) (n-C12:1) | H+ + NADPH + trans-3-cis-5-dodecenoyl-[acyl-carrier protein] <=> NADP + cis-dodec-5-enoyl-[acyl-carrier protein] | cytosol | 1.3.1.39, 1.3.1.10 | Rectum_out_p_ctg_gfa_seq_fa_len_circular_242251_243006 | -
3-hydroxyacyl-[acyl-carrier-protein] dehydratase (n-C14:1) | (R)-3-hydroxy-cis-myristol-7-eoyl-[acyl-carrier protein] => H2O + trans-3-cis-7-myristoleoyl-[acyl-carrier protein] | cytosol | 4.2.1.59, 4.2.1.58, 4.2.1.60, 4.2.1.61 | - | -
enoyl-[acyl-carrier-protein] reductase (NADH) (n-C14:1) | H+ + NADH + trans-3-cis-7-myristoleoyl-[acyl-carrier protein] <=> NAD + Tetradecenoyl-ACP | cytosol | 1.3.1.9 | Rectum_out_p_ctg_gfa_seq_fa_len_circular_242248_243012 | -
enoyl-[acyl-carrier-protein] reductase (NADPH) (n-C14:1) | H+ + NADPH + trans-3-cis-7-myristoleoyl-[acyl-carrier protein] <=> NADP + Tetradecenoyl-ACP | cytosol | 1.3.1.39, 1.3.1.10 | Rectum_out_p_ctg_gfa_seq_fa_len_circular_242251_243006 | -
3-hydroxyacyl-[acyl-carrier-protein] dehydratase (n-C16:1) | (R)-3-hydroxy-cis-palm-9-eoyl-[acyl-carrier protein] => H2O + trans-3-cis-9-palmitoleoyl-[acyl-carrier protein] | cytosol | 4.2.1.59, 4.2.1.58, 4.2.1.60, 4.2.1.61 | - | -
enoyl-[acyl-carrier-protein] reductase (NADH) (n-C16:1) | H+ + NADH + trans-3-cis-9-palmitoleoyl-[acyl-carrier protein] <=> NAD + Hexadecenoyl-ACP | cytosol | 1.3.1.9 | Rectum_out_p_ctg_gfa_seq_fa_len_circular_242248_243012 | -
enoyl-[acyl-carrier-protein] reductase (NADPH) (n-C16:1) | H+ + NADPH + trans-3-cis-9-palmitoleoyl-[acyl-carrier protein] <=> NADP + Hexadecenoyl-ACP | cytosol | 1.3.1.39, 1.3.1.10 | Rectum_out_p_ctg_gfa_seq_fa_len_circular_242251_243006 | -
3-hydroxyacyl-[acyl-carrier-protein] dehydratase (n-C18:0) | R-3-Hydroxyoctadecanoyl-acyl-carrierprotein- => H2O + trans-octadec-2-enoyl-[acyl-carrier protein] | cytosol | 4.2.1.59, 4.2.1.58, 4.2.1.60, 4.2.1.61 | - | -
3-hydroxyacyl-[acyl-carrier-protein] dehydratase (n-C18:1) | (R)-3-hydroxy-cis-vacc-11-enoyl-[acyl-carrier protein] => H2O + trans-3-cis-11-vacceoyl-[acyl-carrier protein] | cytosol | 4.2.1.59, 4.2.1.58, 4.2.1.60, 4.2.1.61 | - | -
enoyl-[acyl-carrier-protein] reductase (NADH) (n-C18:1) | H+ + NADH + trans-3-cis-11-vacceoyl-[acyl-carrier protein] <=> NAD + Octadecenoyl-ACP | cytosol | 1.3.1.9 | Rectum_out_p_ctg_gfa_seq_fa_len_circular_242248_243012 | -
enoyl-[acyl-carrier-protein] reductase (NADPH) (n-C18:1) | H+ + NADPH + trans-3-cis-11-vacceoyl-[acyl-carrier protein] <=> NADP + Octadecenoyl-ACP | cytosol | 1.3.1.39, 1.3.1.10 | Rectum_out_p_ctg_gfa_seq_fa_len_circular_242251_243006 | -
fatty-acyl-ACP hydrolase | H2O + Octadecanoyl-ACP => H+ + ACP + ocdca | cytosol | 3.1.2.14 | - | -

Genes: Rectum_out_p_ctg_gfa_seq_fa_len_circular_1126705_1125194, Rectum_out_p_ctg_gfa_seq_fa_len_circular_1461831_1463360, Rectum_out_p_ctg_gfa_seq_fa_len_circular_242248_243012, Rectum_out_p_ctg_gfa_seq_fa_len_circular_613918_613181, Rectum_out_p_ctg_gfa_seq_fa_len_circular_612642_611416, Rectum_out_p_ctg_gfa_seq_fa_len_circular_615888_614971, Rectum_out_p_ctg_gfa_seq_fa_len_circular_242251_243006, Rectum_out_p_ctg_gfa_seq_fa_len_circular_552596_550383

Subsystem: even iso-branched-chain fatty acid biosynthesis